One subsystem of Path2Models BMID000000140776, a genome-scale metabolic model of Lactobacillus acidophilus (strain 30SC): 20 reactions and 41 genes.
The model assigns no subsystems; reactions are grouped by the KEGG pathway of their KEGG reaction, so a group may be only a fragment of its pathway. Arrows are two-way because the pipeline did not curate directions.

1. 2-Phospho-D-glycerate 2,3-phosphomutase, EC 5.4.2.1, 5.4.2.4
   3-phospho-D-glycerate ⇌ 2-phospho-D-glycerate  (intracellular)
   Genes: LAC30SC_00230 or LAC30SC_00880 or LAC30SC_01670 or LAC30SC_01685 or LAC30SC_02560 or LAC30SC_04120 or LAC30SC_05670 or LAC30SC_05750 or LAC30SC_09085 or LAC30SC_10025 or MetaCyc_GHOY_47_MONOMER or MetaCyc_GHOY_346_MONOMER or MetaCyc_GHOY_349_MONOMER or MetaCyc_GHOY_546_MONOMER or MetaCyc_GHOY_547_MONOMER or MetaCyc_GHOY_858_MONOMER or MetaCyc_GHOY_1148_MONOMER or MetaCyc_GHOY_1164_MONOMER or MetaCyc_GHOY_1795_MONOMER or MetaCyc_GHOY_1983_MONOMER or MetaCyc_GHOY_183_MONOMER
   KEGG R01518

2. ATP:(R)-glycerate 2-phosphotransferase, EC 2.7.1.165, 2.7.1.31
   H(+) + 2-phospho-D-glycerate + ADP ⇌ D-glycerate + ATP  (intracellular)
   Genes: MetaCyc_GHOY_764_MONOMER
   KEGG R08572

3. ATP:(R)-glycerate 3-phosphotransferase, EC 2.7.1.31
   H(+) + 3-phospho-D-glycerate + ADP ⇌ D-glycerate + ATP  (intracellular)
   Genes: LAC30SC_03620 or MetaCyc_GHOY_764_MONOMER
   KEGG R01514

4. D-Glycerate:NADP+ 2-oxidoreductase, EC 1.1.1.79, 1.1.1.81, 1.1.1.92
   H(+) + 3-hydroxypyruvate + NADPH ⇌ D-glycerate + NADP(+)  (intracellular)
   Genes: MetaCyc_GHOY_969_MONOMER
   KEGG R01392

5. L-Aspartate-4-semialdehyde:NADP+ oxidoreductase (phosphorylating), EC 1.2.1.11
   H(+) + 4-phosphonato-L-aspartic acid(2-) + NADPH ⇌ L-aspartate 4-semialdehyde + NADP(+) + phosphate  (intracellular)
   Genes: LAC30SC_04305 or MetaCyc_GHOY_895_MONOMER
   KEGG R02291

6. L-homoserine:NADP+ oxidoreductase, EC 1.1.1.3
   H(+) + L-aspartate 4-semialdehyde + NADPH ⇌ L-homoserine zwitterion + NADP(+)  (intracellular)
   Genes: MetaCyc_GHOY_888_MONOMER
   KEGG R01775

7. ATP:L-homoserine O-phosphotransferase, EC 2.7.1.39
   H(+) + O-phosphonato-L-homoserine(2-) + ADP ⇌ ATP + L-homoserine zwitterion  (intracellular)
   Genes: LAC30SC_06770 or MetaCyc_GHOY_1348_MONOMER
   KEGG R01771

8. ATP:L-aspartate 4-phosphotransferase, EC 2.7.2.4
   ATP + L-aspartate(1-) ⇌ 4-phosphonato-L-aspartic acid(2-) + ADP  (intracellular)
   Genes: LAC30SC_04270 or MetaCyc_GHOY_888_MONOMER
   KEGG R00480

9. O-phospho-L-homoserine phosphate-lyase (adding water;L-threonine-forming), EC 4.2.3.1, 4.2.99.2
   O-phosphonato-L-homoserine(2-) + H2O ⇌ L-threonine zwitterion + phosphate  (intracellular)
   Genes: LAC30SC_06785 or MetaCyc_GHOY_1349_MONOMER
   KEGG R01466

10. L-threonine ammonia-lyase (2-oxobutanoate-forming), EC 4.3.1.19
   NH4(+) + 2-oxobutanoate ⇌ L-threonine zwitterion  (intracellular)
   Genes: MetaCyc_GHOY_1533_MONOMER or MetaCyc_GHOY_1534_MONOMER
   KEGG R00996

11. L-threonine:NAD+ oxidoreductase, EC 1.1.1.103
   2 H(+) + NADH(2-) + L-2-amino-3-oxobutanoate ⇌ L-threonine zwitterion + NAD(+)  (intracellular)
   Genes: MetaCyc_GHOY_1179_MONOMER
   KEGG R01465

12. L-serine hydro-lyase (adding homocysteine; L-cystathionine-forming), EC 4.2.1.22
   H2O + L-cystathionine dizwitterion ⇌ homocysteine zwitterion + L-serine  (intracellular)
   Genes: MetaCyc_GHOY_1373_MONOMER
   KEGG R01290

13. Trimethylaminoacetate:L-homosysteine S-methyltransferase, EC 2.1.1.5
   homocysteine zwitterion + betaine ⇌ N,N-dimethylglycine zwitterion + L-methionine zwitterion  (intracellular)
   Genes: LAC30SC_05050
   KEGG R02821

14. 5,10-Methylenetetrahydrofolate:glycine hydroxymethyltransferase, EC 2.1.2.1
   (6R)-5,10-methylenetetrahydrofolate + H2O + glycine ⇌ L-serine + (6S)-5,6,7,8-tetrahydrofolate  (intracellular)
   Genes: LAC30SC_01210 or MetaCyc_GHOY_251_MONOMER
   KEGG R00945

15. L-serine ammonia-lyase, EC 4.2.1.13, 4.3.1.15, 4.3.1.17, 4.3.1.19
   NH4(+) + pyruvate ⇌ L-serine  (intracellular)
   Genes: LAC30SC_07760 or LAC30SC_07765 or MetaCyc_GHOY_1533_MONOMER or MetaCyc_GHOY_1534_MONOMER
   KEGG R00220

16. L-Serine:glyoxylate aminotransferase, EC 2.6.1.45
   L-serine + glyoxylate ⇌ glycine + 3-hydroxypyruvate  (intracellular)
   Genes: LAC30SC_01210
   KEGG R00588

17. Acetyl-CoA:glycine C-acetyltransferase, EC 2.3.1.29, 2.3.1.37
   H(+) + CoA + L-2-amino-3-oxobutanoate ⇌ acetyl-CoA(4-) + glycine  (intracellular)
   KEGG R00371

18. S-aminomethyldihydrolipoylprotein:(6S)-tetrahydrofolate aminomethyltransferase (ammonia-forming), EC 2.1.2.10
   NH4(+) + dihydrolipoylprotein + (6R)-5,10-methylenetetrahydrofolate ⇌ (6S)-5,6,7,8-tetrahydrofolate + S(8)-aminomethyldihydrolipoylprotein  (intracellular)
   Genes: LAC30SC_01210
   KEGG R04125

19. L-cystathionine cysteine-lyase (deaminating; 2-oxobutanoate-forming), EC 4.4.1.1
   H2O + L-cystathionine dizwitterion ⇌ NH4(+) + 2-oxobutanoate + L-cysteine zwitterion  (intracellular)
   Genes: MetaCyc_GHOY_1373_MONOMER
   KEGG R01001

20. aminoacetone:oxygen oxidoreductase(deaminating), EC 1.4.3.21, 1.4.3.4
   NH4(+) + hydrogen peroxide + methylglyoxal ⇌ ammonioacetone + H2O + dioxygen  (intracellular)
   KEGG R02529

Subsystem: Glycine, serine and threonine metabolism